A KEGG organism pathway
Organism: Mesorhizobium sp. INR15 (Prokaryotes > Bacteria > Alphaproteobacteria > Hyphomicrobiales)
Projected from a reference pathway through KEGG orthologs, so not all of it need apply to this organism.
Only part of this genome's gene assignments is listed here.

## Interactions and regulation (reference wiring, genes placed by orthology)
Key: -> activation, -| inhibition, => induced expression, =| repressed expression, --- binding, -+- dissociation, ..> indirect effect, -/- lost interaction, ... state change.
Orthophosphate is linked to pstC (relation type not given)
Orthophosphoric monoester is linked to the complex of phnC + phnD (relation type not given)
Thiamine is linked to thiQ (relation type not given)
Lipopolysaccharide is linked to lptG (relation type not given)
Heme is linked to ccmA (relation type not given)
D-Methionine is linked to metI (relation type not given)
Urea is linked to the complex of urtE + urtD + urtC (relation type not given)
L-Arabinose is linked to araH (relation type not given)
D-Xylose is linked to xylF (relation type not given)
D-Fructose is linked to GA829_27785 [frcC] (relation type not given)
D-Rhamnose is linked to rhaS (relation type not given)

## Genes
pstC (GA829_07935): phosphate transport system permease protein [K02037]
phnC (GA829_09570): phosphonate transport system ATP-binding protein [K02041; EC 7.3.2.2]
phnD (GA829_09565): phosphonate transport system substrate-binding protein [K02044]
thiQ (GA829_07355): thiamine transport system ATP-binding protein [K02062; EC 7.6.2.15]
metI (GA829_03845): D-methionine transport system permease protein [K02072]
ccmA (GA829_05490): heme exporter protein A [K02193; EC 7.6.2.5]
araH (GA829_30880): L-arabinose transport system permease protein [K10538]
xylF (GA829_07965): D-xylose transport system substrate-binding protein [K10543]
GA829_27785: ABC transporter permease [K10553]
rhaS (GA829_32100): rhamnose transport system substrate-binding protein [K10559]
lptG (GA829_26725): lipopolysaccharide export system permease protein [K11720]
urtC (GA829_20550): urea transport system permease protein [K11961]
urtD (GA829_20555): urea transport system ATP-binding protein [K11962]
urtE (GA829_20560): urea transport system ATP-binding protein [K11963]
yejB (GA829_00380): microcin C transport system permease protein [K13894]

This pathway is ABC transporters - Mesorhizobium sp. INR15.
KEGG pathway meir02010
Class: Environmental Information Processing > Membrane transport
